Cell wall biosynthesis in Pseudomonas fluorescens SBW25
Subsystem of AGORA2 Pseudomonas fluorescens SBW25, a genome-scale metabolic model of Pseudomonas fluorescens SBW25, version 2.01. It holds 23 reactions and 24 genes.
Reactions are grouped by the subsystem they have in other AGORA2 strains.

- Ethanolamine → Acetaldehyde + Ammonium in the cytoplasm. Ethanolamine ammonia-lyase (EC 4.3.1.7), encoded by PFLU_RS26755 or PFLU_RS26760. Rhea 15316; KEGG R00749; MetaNetX MNXR97968.
- Acetyl-CoA + D-Glucosamine 1-phosphate → N-Acetyl-D-glucosamine 1-phosphate + CoA + H+ in the cytoplasm. glucosamine-1-phosphate N-acetyltransferase (EC 2.3.1.157), encoded by 216595.4.6240_5_4.peg. MetaNetX MNXR2417.
- ATP + Ammonium + Undecaprenyl-diphospho-N-acetylmuramoyl-(N-acetylglucosamine)-L-alanyl-D-glutamyl-L-lysyl-D-alanyl-D-alanine → ADP + H+ + phosphate + Undecaprenyl-diphospho-N-acetylmuramoyl-(N-acetylglucosamine)-L-alanyl-D-glutaminyl-L-lysyl-D-alanyl-D-alanine in the cytoplasm. glutamine synthetase (uaaAgld) (EC 6.3.1.2), encoded by PFLU_RS01710 or PFLU_RS11405. MetaNetX MNXR83019.
- Glycerol 3-phosphate + fa6coa,Iso-C16:0 CoA Isohexadecanoyl-CoA ⇌ 1-hexadecanoyl-sn-glycerol 3-phosphate + CoA in the cytoplasm. Hexadecanoyl(palmitoyl)-glycerol-3-phosphate O-acyltransferase, encoded by PFLU_RS06200 or (PFLU_RS23065 and PFLU_RS27515). MetaNetX MNXR80496.
- D-Glucosamine 1-phosphate ⇌ D-Glucosamine 6-phosphate in the cytoplasm. phosphoglucosamine mutase (EC 5.4.2.10), encoded by 216595.4.5390_3.peg. MetaNetX MNXR4183.
- Glycerol 3-phosphate + Stearoyl-CoA (n-C18:0CoA) → 1-octadecanoyl-sn-glycerol 3-phosphate + CoA in the cytoplasm. Stearoyl-glycerol-3-phosphate O-acyltransferase, encoded by PFLU_RS06200 or (PFLU_RS27515 and PFLU_RS23065). MetaNetX MNXR92341.
- Glycerol 3-phosphate + Tetradecanoyl-CoA (n-C14:0CoA) ⇌ 1-tetradecanoyl-sn-glycerol 3-phosphate + CoA in the cytoplasm. Tetradecanoyl-CoA(myristoyl)-glycerol-3-phosphate O-acyltransferase, encoded by PFLU_RS06200 or (PFLU_RS27515 and PFLU_RS23065). MetaNetX MNXR28660.
- dTDP-4-dehydro-6-deoxy-alpha-D-glucose(2-) → dTDP-4-dehydro-6-deoxy-L-mannose(2-) in the cytoplasm. DTDP-4-Dehydrorhamnose 3, 5-Epimerase (EC 5.1.3.13), encoded by PFLU_RS01415. MetaNetX MNXR74752.
- H+ + NADPH + UDP-N-acetyl-3-O-(1-carboxyvinyl)-D-glucosamine → NADP+ + UDP-N-acetylmuramate in the cytoplasm. UDP-N-acetylenolpyruvoylglucosamine reductase (EC 1.1.1.158), encoded by PFLU_RS18365. MetaNetX MNXR55988.
- L-alanine + ATP + UDP-N-acetylmuramate → ADP + H+ + phosphate + UDP-N-acetylmuramoyl-L-alanine in the cytoplasm. UDP-N-acetylmuramoyl-L-alanine synthetase (EC 6.3.2.8), encoded by PFLU_RS04710. MetaNetX MNXR55986.
- ATP + D-Glutamate + UDP-N-acetylmuramoyl-L-alanine → ADP + H+ + phosphate + UDP-N-acetylmuramoyl-L-alanyl-D-glutamate in the cytoplasm. UDP-N-acetylmuramoyl-L-alanyl-D-glutamate synthetase (EC 6.3.2.9), encoded by PFLU_RS04695. MetaNetX MNXR5205.
- meso-2,6-Diaminoheptanedioate + ATP + UDP-N-acetylmuramoyl-L-alanyl-D-glutamate → ADP + H+ + phosphate + UDP-N-acetylmuramoyl-L-alanyl-D-gamma-glutamyl-meso-2,6-diaminopimelate in the cytoplasm. UDP-N-acetylmuramoyl-L-alanyl-D-glutamyl-meso-2,6-diaminopimelate synthetase (EC 6.3.2.13), encoded by PFLU_RS04680. MetaNetX MNXR5186.
- D-Alanyl-D-alanine + ATP + UDP-N-acetylmuramoyl-L-alanyl-D-gamma-glutamyl-meso-2,6-diaminopimelate → ADP + H+ + phosphate + UDP-N-acetylmuramoyl-L-alanyl-D-glutamyl-meso-2,6-diaminopimeloyl-D-alanyl-D-alanine in the cytoplasm. UDP-N-acetylmuramoyl-L-alanyl-D-glutamyl-meso-2,6-diaminopimeloyl-D-alanyl-D-alanine synthetase (EC 6.3.2.15), no gene assigned. MetaNetX MNXR5251.
- Undecaprenyl phosphate + UDP-N-acetylmuramoyl-L-alanyl-D-glutamyl-meso-2,6-diaminopimeloyl-D-alanyl-D-alanine → Undecaprenyl-diphospho-N-acetylmuramoyl-L-alanyl-D-glutamyl-meso-2,6-diaminopimeloyl-D-alanyl-D-alanine + UMP in the cytoplasm. phospho-N-acetylmuramoyl-pentapeptide-transferase (meso-2,6-diaminopimelate) (EC 2.7.8.13), encoded by PFLU_RS04690. MetaNetX MNXR4101.
- UDP-N-acetyl-alpha-D-glucosamine(2-) + Undecaprenyl-diphospho-N-acetylmuramoyl-L-alanyl-D-glutamyl-meso-2,6-diaminopimeloyl-D-alanyl-D-alanine → H+ + Undecaprenyl-diphospho-N-acetylmuramoyl-(N-acetylglucosamine)-L-ala-D-glu-meso-2,6-diaminopimeloyl-D-ala-D-ala + UDP in the cytoplasm. UDP-N-acetylglucosamine-N-acetylmuramyl-(pentapeptide)pyrophosphoryl-undecaprenol N-acetylglucosamine transferase (EC 2.4.1.227), encoded by PFLU_RS04705. MetaNetX MNXR55985.
- ATP + Ammonium + Undecaprenyl-diphospho-N-acetylmuramoyl-(N-acetylglucosamine)-L-ala-D-glu-meso-2,6-diaminopimeloyl-D-ala-D-ala → ADP + H+ + phosphate + Undecaprenyl-diphospho-N-acetylmuramoyl-(N-acetylglucosamine)-L-alanyl-D-glutaminyl-meso-2,6-diaminopimeloyl-D-alanyl-D-alanine in the cytoplasm. glutamine synthetase (uaagmda) (EC 6.3.1.2), encoded by PFLU_RS11405 or PFLU_RS01710. MetaNetX MNXR83021.
- Peptidoglycan polymer (n-1 subunits) + H+ + Undecaprenyl-diphospho-N-acetylmuramoyl-(N-acetylglucosamine)-L-ala-D-glu-meso-2,6-diaminopimeloyl-D-ala-D-ala → Peptidoglycan polymer (n subunits) + CO2 + Undecaprenyl diphosphate in the cytoplasm. Peptidoglycan subunit synthesis, encoded by PFLU_RS30090 or PFLU_RS02000 or PFLU_RS25665. MetaNetX MNXR67415.
- H2O + Undecaprenyl diphosphate → H+ + phosphate + Undecaprenyl phosphate in the cytoplasm. undecaprenyl-diphosphatase (EC 3.6.1.27), encoded by PFLU_RS11750 or PFLU_RS13705. MetaNetX MNXR55989.
- UDP-N-acetylmuramoyl-L-alanyl-gamma-D-glutamyl-L-lysyl-D-alanyl-D-alanine + Undecaprenyl phosphate → Undecaprenyl-diphospho-N-acetylmuramoyl-L-alanyl-gamma-D-glutamyl-L-lysyl-D-alanyl-D-alanine + UMP in the cytoplasm. phospho-N-acetylmuramoyl-pentapeptide-transferase (gamma-glutamate) (EC 2.7.8.13), encoded by PFLU_RS04690. MetaNetX MNXR55822.
- Undecaprenyl-diphospho-N-acetylmuramoyl-L-alanyl-gamma-D-glutamyl-L-lysyl-D-alanyl-D-alanine + UDP-N-acetyl-alpha-D-glucosamine(2-) → H+ + Undecaprenyl-diphospho-N-acetylmuramoyl-(N-acetylglucosamine)-L-alanyl-gamma-D-glutamyl-L-lysyl-D-alanyl-D-alanine + UDP in the cytoplasm. UDP-N-acetylglucosamine-N-acetylmuramyl-(pentapeptide)pyrophosphoryl-undecaprenol N-acetylglucosamine transferase (EC 2.4.1.227), encoded by PFLU_RS04705. MetaNetX MNXR55984.
- ATP + Ammonium + Undecaprenyl-diphospho-N-acetylmuramoyl-(N-acetylglucosamine)-L-alanyl-gamma-D-glutamyl-L-lysyl-D-alanyl-D-alanine → ADP + H+ + phosphate + Undecaprenyl-diphospho-N-acetylmuramoyl-(N-acetylglucosamine)-L-alanyl-D-isoglutaminyl-L-lysyl-D-alanyl-D-alanine in the cytoplasm. glutamine synthetase (uaaGgla) (EC 6.3.1.2), encoded by PFLU_RS11405 or PFLU_RS01710. MetaNetX MNXR83020.
- Farnesyl diphosphate + 8 Isopentenyl diphosphate → 8 Diphosphate + Undecaprenyl diphosphate in the cytoplasm. Undecaprenyl diphosphate synthase (EC 2.5.1.31), encoded by PFLU_RS06295. MetaNetX MNXR55990.
- 2-Octaprenyl-6-methoxy-1,4-benzoquinone + S-Adenosyl-L-methionine → 2-Octaprenyl-3-methyl-6-methoxy-1,4-benzoquinone + S-Adenosyl-L-homocysteine + H+ in the cytoplasm. URFGTT (EC 2.1.1.-), encoded by 216595.4.2522_13.peg or 216595.4.624_13.peg. MetaNetX MNXR56039.

Genes: PFLU_RS26755, PFLU_RS26760, 216595.4.6240_5_4.peg, PFLU_RS01710, PFLU_RS11405, PFLU_RS06200, PFLU_RS23065, PFLU_RS27515, PFLU_RS04690, PFLU_RS30090, PFLU_RS02000, PFLU_RS25665, 216595.4.5390_3.peg, PFLU_RS01415, PFLU_RS04680, PFLU_RS04705, PFLU_RS04695, PFLU_RS04710, PFLU_RS18365, PFLU_RS11750, PFLU_RS13705, PFLU_RS06295, 216595.4.2522_13.peg, 216595.4.624_13.peg